A KEGG organism pathway
Organism: Actimicrobium sp. CCC2.4 (Prokaryotes > Bacteria > Betaproteobacteria > Actimicrobium) (part 2 of 2)
Derived from the reference map by orthology, which does not show that the pathway is active here.

## Further reactions
- (S)-3-Hydroxybutanoyl-CoA <=> Acetoacetyl-CoA. (S)-3-Hydroxybutanoyl-CoA + NADP+ <=> Acetoacetyl-CoA + NADPH + H+ (R01976, EC 1.1.1.157). Catalysed by 3-hydroxybutyryl-CoA dehydrogenase: RHM62_17835.
- Oxaloacetate <=> Phosphoenolpyruvate. GTP + Oxaloacetate <=> GDP + Phosphoenolpyruvate + CO2 (R00431, EC 4.1.1.32). Catalysed by phosphoenolpyruvate carboxykinase (GTP): RHM62_01720.
- Oxaloacetate <=> Phosphoenolpyruvate. ITP + Oxaloacetate <=> IDP + Phosphoenolpyruvate + CO2 (R00726, EC 4.1.1.32). Catalysed by phosphoenolpyruvate carboxykinase (GTP): RHM62_01720.
- L-Glutamate <=> L-Glutamine. 2 L-Glutamate + NADP+ <=> L-Glutamine + 2-Oxoglutarate + NADPH + H+ (R00114, EC 1.4.1.13). Catalysed by glutamate synthase (NADPH) large chain: RHM62_00350; glutamate synthase (NADPH) small chain: RHM62_00345.
- L-Glutamate <=> 2-Oxoglutarate. L-Glutamate + NAD+ + H2O <=> 2-Oxoglutarate + Ammonia + NADH + H+ (R00243, EC 1.4.1.2). Catalysed by glutamate dehydrogenase: RHM62_06210.
- 2-Oxoglutarate <=> Succinyl-CoA. 2-Oxoglutarate + CoA + NAD+ <=> Succinyl-CoA + CO2 + NADH + H+ (R08549, EC 1.2.1.105). Catalysed by 2-oxoglutarate dehydrogenase E1 component: RHM62_15450; dihydrolipoyl dehydrogenase: RHM62_01465, lpdA; 2-oxoglutarate dehydrogenase E2 component (dihydrolipoamide succinyltransferase): odhB (RHM62_15445).
- L-Glutamate <=> L-Glutamyl-tRNA(Glu). tRNA(Glu) + L-Glutamate + ATP <=> L-Glutamyl-tRNA(Glu) + Diphosphate + AMP (R05578, EC 6.1.1.17). Catalysed by glutamyl-tRNA synthetase: gltX (RHM62_05950).
- L-Glutamyl-tRNA(Glu) <=> (S)-4-Amino-5-oxopentanoate. L-Glutamyl-tRNA(Glu) + NADPH + H+ <=> (S)-4-Amino-5-oxopentanoate + tRNA(Glu) + NADP+ (R04109, EC 1.2.1.70). Catalysed by glutamyl-tRNA reductase: hemA (RHM62_00145).
- (S)-4-Amino-5-oxopentanoate <=> 5-Aminolevulinate. 5-Aminolevulinate <=> (S)-4-Amino-5-oxopentanoate (R02272, EC 5.4.3.8). Catalysed by glutamate-1-semialdehyde 2,1-aminomutase: hemL (RHM62_04925).
- 5-Aminolevulinate <=> Porphobilinogen. 2 5-Aminolevulinate <=> Porphobilinogen + 2 H2O (R00036, EC 4.2.1.24). Catalysed by porphobilinogen synthase: hemB (RHM62_00530).
- Porphobilinogen <=> Hydroxymethylbilane. 4 Porphobilinogen + H2O <=> Hydroxymethylbilane + 4 Ammonia (R00084, EC 2.5.1.61). Catalysed by hydroxymethylbilane synthase: hemC (RHM62_12880).
- Hydroxymethylbilane <=> Uroporphyrinogen III. Hydroxymethylbilane <=> Uroporphyrinogen III + H2O (R03165, EC 4.2.1.75). Catalysed by uroporphyrinogen-III synthase: RHM62_12875.
- Uroporphyrinogen III <=> Precorrin 2. 2 S-Adenosyl-L-methionine + Uroporphyrinogen III <=> 2 S-Adenosyl-L-homocysteine + Precorrin 2 (R03194, EC 2.1.1.107). Catalysed by uroporphyrin-III C-methyltransferase: cobA (RHM62_07570); uroporphyrin-III C-methyltransferase: RHM62_12870.
- Isocitrate <=> Glyoxylate. Isocitrate <=> Succinate + Glyoxylate (R00479, EC 4.1.3.1). Catalysed by isocitrate/methylisocitrate lyase: RHM62_13705.
- 3-Phospho-D-glycerate <=> 3-Phosphonooxypyruvate. 3-Phospho-D-glycerate + NAD+ <=> 3-Phosphonooxypyruvate + NADH + H+ (R01513, EC 1.1.1.95). Catalysed by D-3-phosphoglycerate dehydrogenase / 2-oxoglutarate reductase: RHM62_01725, serA (RHM62_12955).
- D-Ribose 5-phosphate <=> 5-Phospho-alpha-D-ribose 1-diphosphate. ATP + D-Ribose 5-phosphate <=> AMP + 5-Phospho-alpha-D-ribose 1-diphosphate (R01049, EC 2.7.6.1). Catalysed by ribose-phosphate pyrophosphokinase: RHM62_03505.
- D-Lysine <=> 6-Amino-2-oxohexanoate. D-Lysine + 2-Oxo acid <=> 6-Amino-2-oxohexanoate + D-Amino acid (R02851, EC 2.6.1.21). Catalysed by D-alanine transaminase: RHM62_02840.
- Delta1-Piperideine-2-carboxylate <=> L-Pipecolate. L-Pipecolate + NAD+ <=> Delta1-Piperideine-2-carboxylate + NADH + H+ (R02201, EC 1.5.1.1). Catalysed by 1-piperideine-2-carboxylate/1-pyrroline-2-carboxylate reductase [NAD(P)H]: RHM62_06685.
- L-Serine <=> O-Acetyl-L-serine. L-Serine + Acetyl-CoA <=> O-Acetyl-L-serine + CoA (R00586, EC 2.3.1.30). Catalysed by serine O-acetyltransferase: RHM62_02265, cysE (RHM62_15230).
- L-Serine <=> 5,10-Methylenetetrahydromethanopterin. L-Serine + 5,6,7,8-Tetrahydromethanopterin <=> 5,10-Methylenetetrahydromethanopterin + Glycine + H2O (R09099, EC 2.1.2.1). Catalysed by glycine hydroxymethyltransferase: glyA.
- 2-Phospho-D-glycerate <=> 3-Phospho-D-glycerate (R01518, EC 5.4.2.11). Catalysed by 2,3-bisphosphoglycerate-dependent phosphoglycerate mutase: gpmA (RHM62_03030); 2,3-bisphosphoglycerate-dependent phosphoglycerate mutase: RHM62_04040.
- alpha-D-Glucose 6-phosphate <=> beta-D-Fructose 6-phosphate (R02740, EC 5.3.1.9). Catalysed by glucose-6-phosphate isomerase: pgi.
- 4-Maleylacetoacetate <=> 4-Fumarylacetoacetate (R03181, EC 5.2.1.2). Catalysed by maleylacetoacetate isomerase: maiA (RHM62_01805).
- 3-Fumarylpyruvate <=> Fumarate + Pyruvate. 3-Fumarylpyruvate + H2O <=> Fumarate + Pyruvate (R01085, EC 3.7.1.20). Catalysed by fumarylpyruvate hydrolase: RHM62_17285.
- 4-Hydroxybenzoate <=> Phenol. 4-Hydroxybenzoate <=> Phenol + CO2 (R01238, EC 4.1.1.61). Catalysed by flavin prenyltransferase: RHM62_00175.
- Formate <=> CO2. Formate + NAD+ <=> H+ + CO2 + NADH (R00519, EC 1.17.1.9). Catalysed by formate dehydrogenase major subunit: RHM62_06520, fdnG (RHM62_08960), fdhF (RHM62_16135); formate dehydrogenase iron-sulfur subunit: fdh3B (RHM62_06525), fdxH (RHM62_08955); formate dehydrogenase subunit gamma: RHM62_06535, RHM62_08950; formate dehydrogenase beta subunit: RHM62_16140.
- Formaldehyde <=> S-(Hydroxymethyl)glutathione. Glutathione + Formaldehyde <=> S-(Hydroxymethyl)glutathione (R06982, EC 4.4.1.22). Catalysed by S-(hydroxymethyl)glutathione synthase: gfa (RHM62_11745), gfa (RHM62_12630).
- S-(Hydroxymethyl)glutathione <=> S-Formylglutathione. S-(Hydroxymethyl)glutathione + NAD+ <=> S-Formylglutathione + NADH + H+ (R06983, EC 1.1.1.284). Catalysed by S-(hydroxymethyl)glutathione dehydrogenase / alcohol dehydrogenase: RHM62_01500, RHM62_12625.
- S-Formylglutathione <=> Formate. S-Formylglutathione + H2O <=> Formate + Glutathione (R00527, EC 3.1.2.12). Catalysed by S-formylglutathione hydrolase: fghA (RHM62_01505).
- D-Gluconic acid <=> 2-Keto-D-gluconic acid. D-Gluconic acid + NADP+ <=> 2-Keto-D-gluconic acid + NADPH + H+ (R01739, EC 1.1.1.215). Catalysed by glyoxylate/hydroxypyruvate/2-ketogluconate reductase: RHM62_06795.
- L-Aspartate 4-semialdehyde <=> (2S,4S)-4-Hydroxy-2,3,4,5-tetrahydrodipicolinate. L-Aspartate 4-semialdehyde + Pyruvate <=> (2S,4S)-4-Hydroxy-2,3,4,5-tetrahydrodipicolinate + H2O (R10147, EC 4.3.3.7). Catalysed by 4-hydroxy-tetrahydrodipicolinate synthase: dapA (RHM62_12005).
- Ectoine <=> 5-Hydroxyectoine. Ectoine + 2-Oxoglutarate + Oxygen <=> 5-Hydroxyectoine + Succinate + CO2 (R08050, EC 1.14.11.55). Catalysed by ectoine hydroxylase: thpD (RHM62_03820).
- Pimeloyl-CoA <=> 6-Carboxyhex-2-enoyl-CoA. Pimeloyl-CoA + NAD+ <=> 6-Carboxyhex-2-enoyl-CoA + NADH + H+ (R05311, EC 1.3.1.62). Catalysed by pimeloyl-CoA dehydrogenase large subunit: RHM62_13655, RHM62_17845; pimeloyl-CoA dehydrogenase small subunit: RHM62_13650.
- 3-Hydroxypimeloyl-CoA <=> 3-Oxopimeloyl-CoA. 3-Hydroxypimeloyl-CoA + NAD+ <=> 3-Oxopimeloyl-CoA + NADH + H+ (R05305, EC 1.1.1.35). Catalysed by 3-hydroxyacyl-CoA dehydrogenase: RHM62_04175, RHM62_09790, RHM62_10215.
- 3-Oxopimeloyl-CoA <=> Glutaryl-CoA. 3-Oxopimeloyl-CoA + CoA <=> Glutaryl-CoA + Acetyl-CoA (R05586, EC 2.3.1.16). Catalysed by acetyl-CoA acyltransferase: RHM62_10010, RHM62_04180.
- Xanthine <=> Urate. Xanthine + NAD+ + H2O <=> Urate + NADH + H+ (R02103, EC 1.17.1.4). Catalysed by xanthine dehydrogenase small subunit: xdhA (RHM62_05180); xanthine dehydrogenase large subunit: xdhB (RHM62_05175).
- 5-Hydroxyisourate <=> 5-Hydroxy-2-oxo-4-ureido-2,5-dihydro-1H-imidazole-5-carboxylate. 5-Hydroxyisourate + H2O <=> 5-Hydroxy-2-oxo-4-ureido-2,5-dihydro-1H-imidazole-5-carboxylate (R06601, EC 3.5.2.17). Catalysed by 5-hydroxyisourate hydrolase: uraH (RHM62_18180).
- (S)-Allantoin <=> Allantoate. (S)-Allantoin + H2O <=> Allantoate (R02425, EC 3.5.2.5). Catalysed by allantoinase: puuE (RHM62_18185).
- Urea <=> HCO3- + Ammonia. Urea + 2 H2O <=> HCO3- + 2 Ammonia (R13420, EC 3.5.1.5). Catalysed by urease subunit alpha: ureC (RHM62_06865); urease subunit beta: RHM62_06870; urease subunit gamma: RHM62_06875.
- Acrylic acid <=> Acrylamide. Acrylic acid + Ammonia <=> Acrylamide + H2O (R05551, EC 3.5.1.4). Catalysed by amidase: RHM62_04690, RHM62_04805, RHM62_18355.
- Thiosulfate <=> Sulfite. Thiosulfate + Cyanide ion <=> Sulfite + Thiocyanate (R01931, EC 2.8.1.1). Catalysed by thiosulfate/3-mercaptopyruvate sulfurtransferase: RHM62_05195.
- D-Glucose 1-phosphate <=> UDP-glucose. UTP + D-Glucose 1-phosphate <=> Diphosphate + UDP-glucose (R00289, EC 2.7.7.9). Catalysed by UTP--glucose-1-phosphate uridylyltransferase: galU (RHM62_12645); UTP---glucose-1-phosphate uridylyltransferase: RHM62_02280.
- UDP-glucose <=> UDP-glucuronate. UDP-glucose + H2O + 2 NAD+ <=> UDP-glucuronate + 2 NADH + 2 H+ (R00286, EC 1.1.1.22). Catalysed by UDPglucose 6-dehydrogenase: RHM62_17555.
- O-Phospho-L-serine <=> L-Serine. O-Phospho-L-serine + H2O <=> L-Serine + Orthophosphate (R00582, EC 3.1.3.3). Catalysed by phosphoserine phosphatase: serB (RHM62_11050).
- Ethanol <=> Acetaldehyde. Ethanol + NADP+ <=> Acetaldehyde + NADPH + H+ (R00746, EC 1.1.1.2). Catalysed by alcohol dehydrogenase (NADP+): RHM62_12785.
- Ethanol <=> Acetaldehyde. Ethanol + NAD+ <=> Acetaldehyde + NADH + H+ (R00754, EC 1.1.1.1). Catalysed by S-(hydroxymethyl)glutathione dehydrogenase / alcohol dehydrogenase: RHM62_01500, RHM62_12625.
- D-Fructose 1-phosphate <=> Glycerone phosphate. D-Fructose 1-phosphate <=> Glycerone phosphate + D-Glyceraldehyde (R02568, EC 4.1.2.13). Catalysed by fructose-bisphosphate aldolase, class II: fba.
- beta-D-Glucose <=> beta-D-Glucose 6-phosphate. ATP + beta-D-Glucose <=> ADP + beta-D-Glucose 6-phosphate (R01600, EC 2.7.1.2). Catalysed by glucokinase: RHM62_01235.
- alpha-D-Glucose <=> alpha-D-Glucose 6-phosphate. ATP + alpha-D-Glucose <=> ADP + alpha-D-Glucose 6-phosphate (R01786, EC 2.7.1.2). Catalysed by glucokinase: RHM62_01235.
- D-Glucose 1-phosphate <=> alpha-D-Glucose 6-phosphate (R00959, EC 5.4.2.2). Catalysed by phosphomannomutase / phosphoglucomutase: RHM62_05005.
- Butanoyl-CoA <=> Crotonoyl-CoA. Butanoyl-CoA + FAD <=> FADH2 + Crotonoyl-CoA (R01175, EC 1.3.8.1). Catalysed by butyryl-CoA dehydrogenase: RHM62_01090.
- Pyridoxamine <=> Pyridoxal. Pyridoxamine + H2O + Oxygen <=> Pyridoxal + Ammonia + Hydrogen peroxide (R01710, EC 1.4.3.5). Catalysed by pyridoxamine 5'-phosphate oxidase: RHM62_12780, pdxH (RHM62_17690).
- Pyridoxine <=> Pyridoxal. Pyridoxine + Oxygen <=> Pyridoxal + Hydrogen peroxide (R01711, EC 1.4.3.5). Catalysed by pyridoxamine 5'-phosphate oxidase: RHM62_12780, pdxH.
- L-Homoserine <=> O-Phospho-L-homoserine. ATP + L-Homoserine <=> ADP + O-Phospho-L-homoserine (R01771, EC 2.7.1.39). Catalysed by homoserine kinase type II: RHM62_05135.
- O-Phospho-L-homoserine <=> L-Threonine. O-Phospho-L-homoserine + H2O <=> L-Threonine + Orthophosphate (R01466, EC 4.2.3.1). Catalysed by threonine synthase: thrC (RHM62_08000).
- L-Threonine <=> Glycine. L-Threonine <=> Glycine + Acetaldehyde (R00751, EC 4.1.2.48). Catalysed by threonine aldolase: ltaE (RHM62_14300).
- L-Homoserine <=> L-Aspartate 4-semialdehyde. L-Homoserine + NAD+ <=> L-Aspartate 4-semialdehyde + NADH + H+ (R01773, EC 1.1.1.3). Catalysed by homoserine dehydrogenase: RHM62_10395.
- L-Homoserine <=> L-Aspartate 4-semialdehyde. L-Homoserine + NADP+ <=> L-Aspartate 4-semialdehyde + NADPH + H+ (R01775, EC 1.1.1.3). Catalysed by homoserine dehydrogenase: RHM62_10395.
- L-Homoserine <=> O-Succinyl-L-homoserine. Succinyl-CoA + L-Homoserine <=> CoA + O-Succinyl-L-homoserine (R01777, EC 2.3.1.46). Catalysed by homoserine O-acetyltransferase/O-succinyltransferase: RHM62_02575, RHM62_06140.
- N-Succinyl-LL-2,6-diaminoheptanedioate <=> LL-2,6-Diaminoheptanedioate. N-Succinyl-LL-2,6-diaminoheptanedioate + H2O <=> Succinate + LL-2,6-Diaminoheptanedioate (R02734, EC 3.5.1.18). Catalysed by succinyl-diaminopimelate desuccinylase: dapE (RHM62_11155).
- LL-2,6-Diaminoheptanedioate <=> meso-2,6-Diaminoheptanedioate (R02735, EC 5.1.1.7). Catalysed by diaminopimelate epimerase: dapF (RHM62_03165).
- meso-2,6-Diaminoheptanedioate <=> L-Lysine. meso-2,6-Diaminoheptanedioate <=> L-Lysine + CO2 (R00451, EC 4.1.1.20). Catalysed by diaminopimelate decarboxylase: lysA (RHM62_00495).
- 2-Carboxy-2,5-dihydro-5-oxofuran-2-acetate <=> 3-Carboxy-cis,cis-muconate (R03307, EC 5.5.1.2). Catalysed by 3-carboxy-cis,cis-muconate cycloisomerase: pcaD (RHM62_06575).
- 2-Carboxy-2,5-dihydro-5-oxofuran-2-acetate <=> 2-Oxo-2,3-dihydrofuran-5-acetate. 2-Carboxy-2,5-dihydro-5-oxofuran-2-acetate <=> 2-Oxo-2,3-dihydrofuran-5-acetate + CO2 (R03470, EC 4.1.1.44). Catalysed by 4-carboxymuconolactone decarboxylase: RHM62_14260.
- 3-Hydroxy-3-(4-methylpent-3-en-1-yl)glutaryl-CoA <=> 7-Methyl-3-oxo-6-octenoyl-CoA. 3-Hydroxy-3-(4-methylpent-3-en-1-yl)glutaryl-CoA <=> 7-Methyl-3-oxo-6-octenoyl-CoA + Acetate (R08090, EC 4.1.3.4). Catalysed by hydroxymethylglutaryl-CoA lyase: RHM62_01055.
- 7-Methyl-3-oxo-6-octenoyl-CoA <=> 5-Methylhex-4-enoyl-CoA + Acetyl-CoA. 7-Methyl-3-oxo-6-octenoyl-CoA + CoA <=> 5-Methylhex-4-enoyl-CoA + Acetyl-CoA (R08091, EC 2.3.1.16). Catalysed by acetyl-CoA acyltransferase: RHM62_10010, RHM62_04180.
- (2E)-5-Methylhexa-2,4-dienoyl-CoA <=> 3-Hydroxy-5-methylhex-4-enoyl-CoA. (2E)-5-Methylhexa-2,4-dienoyl-CoA + H2O <=> 3-Hydroxy-5-methylhex-4-enoyl-CoA (R08093, EC 4.2.1.17). Catalysed by enoyl-CoA hydratase: RHM62_00030.
- 5-Methyl-3-oxo-4-hexenoyl-CoA <=> 3-Methylcrotonyl-CoA. 5-Methyl-3-oxo-4-hexenoyl-CoA + CoA <=> 3-Methylcrotonyl-CoA + Acetyl-CoA (R08095, EC 2.3.1.16). Catalysed by acetyl-CoA acyltransferase: RHM62_10010, RHM62_04180.
- O-Phospho-L-serine <=> 3-Phosphonooxypyruvate. O-Phospho-L-serine + 2-Oxoglutarate <=> 3-Phosphonooxypyruvate + L-Glutamate (R04173, EC 2.6.1.52). Catalysed by phosphoserine aminotransferase: serC (RHM62_17605).
- 2,3,4,5-Tetrahydrodipicolinate <=> (2S,4S)-4-Hydroxy-2,3,4,5-tetrahydrodipicolinate. 2,3,4,5-Tetrahydrodipicolinate + NAD+ + H2O <=> (2S,4S)-4-Hydroxy-2,3,4,5-tetrahydrodipicolinate + NADH + H+ (R04198, EC 1.17.1.8). Catalysed by 4-hydroxy-tetrahydrodipicolinate reductase: dapB (RHM62_18175).
- 2,3,4,5-Tetrahydrodipicolinate <=> (2S,4S)-4-Hydroxy-2,3,4,5-tetrahydrodipicolinate. 2,3,4,5-Tetrahydrodipicolinate + NADP+ + H2O <=> (2S,4S)-4-Hydroxy-2,3,4,5-tetrahydrodipicolinate + NADPH + H+ (R04199, EC 1.17.1.8). Catalysed by 4-hydroxy-tetrahydrodipicolinate reductase: dapB.
- Protoanemonin <=> cis-Acetylacrylate. Protoanemonin + H2O <=> cis-Acetylacrylate (R05510, EC 3.1.1.45). Catalysed by carboxymethylenebutenolidase: RHM62_18230.
- 2,3,4,5-Tetrahydrodipicolinate <=> N-Succinyl-2-L-amino-6-oxoheptanedioate. Succinyl-CoA + 2,3,4,5-Tetrahydrodipicolinate + H2O <=> CoA + N-Succinyl-2-L-amino-6-oxoheptanedioate (R04365, EC 2.3.1.117). Catalysed by 2,3,4,5-tetrahydropyridine-2,6-dicarboxylate N-succinyltransferase: dapD (RHM62_11170).
- N-Succinyl-LL-2,6-diaminoheptanedioate <=> N-Succinyl-2-L-amino-6-oxoheptanedioate. N-Succinyl-LL-2,6-diaminoheptanedioate + 2-Oxoglutarate <=> N-Succinyl-2-L-amino-6-oxoheptanedioate + L-Glutamate (R04475, EC 2.6.1.17). Catalysed by acetylornithine/N-succinyldiaminopimelate aminotransferase: RHM62_05590; N-succinyldiaminopimelate aminotransferase: dapC (RHM62_11175).
- cis-4-Carboxymethylenebut-2-en-4-olide <=> 2-Maleylacetate. cis-4-Carboxymethylenebut-2-en-4-olide + H2O <=> 2-Maleylacetate (R03893, EC 3.1.1.45). Catalysed by carboxymethylenebutenolidase: RHM62_18230.
- Ethanol <=> Acetaldehyde. Ethanol + 2 Ferricytochrome c <=> 2 Ferrocytochrome c + Acetaldehyde + 2 H+ (R05198, EC 1.1.2.8). Catalysed by alcohol dehydrogenase (cytochrome c): RHM62_15810.
- 2-Chloroethanol <=> Chloroacetaldehyde. 2-Chloroethanol + 2 Ferricytochrome c <=> Chloroacetaldehyde + 2 Ferrocytochrome c + 2 H+ (R05285, EC 1.1.2.8). Catalysed by alcohol dehydrogenase (cytochrome c): RHM62_15810.
- Chloroacetic acid <=> Glycolate. Chloroacetic acid + H2O <=> Glycolate + Hydrochloric acid (R05287, EC 3.8.1.2, 3.8.1.3). Catalysed by 2-haloacid dehalogenase: RHM62_13285; haloacetate dehalogenase: RHM62_16525.
- trans-3-Chloro-2-propene-1-ol <=> trans-3-Chloroallyl aldehyde. trans-3-Chloro-2-propene-1-ol + NAD+ <=> trans-3-Chloroallyl aldehyde + NADH + H+ (R05233, EC 1.1.1.1). Catalysed by S-(hydroxymethyl)glutathione dehydrogenase / alcohol dehydrogenase: RHM62_01500, RHM62_12625.
- cis-3-Chloro-2-propene-1-ol <=> cis-3-Chloroallyl aldehyde. cis-3-Chloro-2-propene-1-ol + NAD+ <=> cis-3-Chloroallyl aldehyde + NADH + H+ (R05234, EC 1.1.1.1). Catalysed by S-(hydroxymethyl)glutathione dehydrogenase / alcohol dehydrogenase: RHM62_01500, RHM62_12625.
- Benzoylacetyl-CoA <=> Benzoyl-CoA. Benzoylacetyl-CoA + CoA <=> Benzoyl-CoA + Acetyl-CoA (R05506, EC 2.3.1.16). Catalysed by acetyl-CoA acyltransferase: RHM62_10010, RHM62_04180.
- cis-2-Chloro-4-carboxymethylenebut-2-en-1,4-olide <=> 2-Chloromaleylacetate. cis-2-Chloro-4-carboxymethylenebut-2-en-1,4-olide + H2O <=> 2-Chloromaleylacetate (R05511, EC 3.1.1.45). Catalysed by carboxymethylenebutenolidase: RHM62_18230.
- trans-4-Carboxymethylenebut-2-en-4-olide <=> 2-Maleylacetate. trans-4-Carboxymethylenebut-2-en-4-olide + H2O <=> 2-Maleylacetate (R06838, EC 3.1.1.45). Catalysed by carboxymethylenebutenolidase: RHM62_18230.
- Urea-1-carboxylate <=> CO2. Urea-1-carboxylate + H2O <=> 2 CO2 + 2 Ammonia (R00005, EC 3.5.1.54). Catalysed by allophanate hydrolase: atzF (RHM62_16970).
- 2,5-Dichloro-carboxymethylenebut-2-en-4-olide <=> 2,5-Dichloro-4-oxohex-2-enedioate. 2,5-Dichloro-carboxymethylenebut-2-en-4-olide + H2O <=> 2,5-Dichloro-4-oxohex-2-enedioate (R06835, EC 3.1.1.45). Catalysed by carboxymethylenebutenolidase: RHM62_18230.
- 1-Hydroxymethylnaphthalene <=> 1-Naphthaldehyde. 1-Hydroxymethylnaphthalene + NAD+ <=> 1-Naphthaldehyde + NADH + H+ (R06917, EC 1.1.1.1). Catalysed by S-(hydroxymethyl)glutathione dehydrogenase / alcohol dehydrogenase: RHM62_01500, RHM62_12625.
- (2-Naphthyl)methanol <=> 2-Naphthaldehyde. (2-Naphthyl)methanol + NAD+ <=> 2-Naphthaldehyde + NADH + H+ (R06927, EC 1.1.1.1). Catalysed by S-(hydroxymethyl)glutathione dehydrogenase / alcohol dehydrogenase: RHM62_01500, RHM62_12625.
- 2-Phenylacetamide <=> Phenylacetic acid. 2-Phenylacetamide + H2O <=> Phenylacetic acid + Ammonia (R02540, EC 3.5.1.4). Catalysed by amidase: RHM62_04690, RHM62_04805, RHM62_18355.
- Benzamide <=> Benzoate. Benzamide + H2O <=> Benzoate + Ammonia (R05590, EC 3.5.1.4). Catalysed by amidase: RHM62_04690, RHM62_04805, RHM62_18355.
- Trinitrotoluene <=> 4-Hydroxylamino-2,6-dinitrotoluene. Trinitrotoluene + 2 NADPH + 2 H+ <=> 4-Hydroxylamino-2,6-dinitrotoluene + 2 NADP+ + H2O (R08014, EC 1.-.-.-). Catalysed by N-ethylmaleimide reductase: RHM62_11450.
- Trinitrotoluene <=> 4-Hydroxylamino-2,6-dinitrotoluene. Trinitrotoluene + 2 NADH + 2 H+ <=> 4-Hydroxylamino-2,6-dinitrotoluene + 2 NAD+ + H2O (R08017, EC 1.-.-.-). Catalysed by N-ethylmaleimide reductase: RHM62_11450.
- Trinitrotoluene <=> 2-Hydroxylamino-4,6-dinitrotoluene. Trinitrotoluene + 2 NADH + 2 H+ <=> 2-Hydroxylamino-4,6-dinitrotoluene + 2 NAD+ + H2O (R08042, EC 1.-.-.-). Catalysed by N-ethylmaleimide reductase: RHM62_11450.
- 5-Fluoromuconolactone <=> 2-Maleylacetate. 5-Fluoromuconolactone + H2O <=> 2-Maleylacetate + Hydrofluoric acid (R08120, EC 3.1.1.45). Catalysed by carboxymethylenebutenolidase: RHM62_18230.
- 4-Fluoromuconolactone <=> 2-Maleylacetate. 4-Fluoromuconolactone + H2O <=> 2-Maleylacetate + Hydrofluoric acid (R08121, EC 3.1.1.45). Catalysed by carboxymethylenebutenolidase: RHM62_18230.
- 2,3,5-Trichlorodienelactone <=> 2,3,5-Trichloromaleylacetate. 2,3,5-Trichlorodienelactone + H2O <=> 2,3,5-Trichloromaleylacetate (R09136, EC 3.1.1.45). Catalysed by carboxymethylenebutenolidase: RHM62_18230.
- 3-Chloro-2-methyldienelactone <=> 3-Chloro-2-methylmaleylacetate. 3-Chloro-2-methyldienelactone + H2O <=> 3-Chloro-2-methylmaleylacetate (R09220, EC 3.1.1.45). Catalysed by carboxymethylenebutenolidase: RHM62_18230.
- 2-Chloro-5-methyl-cis-dienelactone <=> 2-Chloro-5-methylmaleylacetate. 2-Chloro-5-methyl-cis-dienelactone + H2O <=> 2-Chloro-5-methylmaleylacetate (R09222, EC 3.1.1.45). Catalysed by carboxymethylenebutenolidase: RHM62_18230.
- 3-Hydroxyaminophenol <=> Aminohydroquinone (R06988, EC 5.4.4.3). Catalysed by 3-(hydroxyamino)phenol mutase: glnA (RHM62_16080).
- 3-Hydroxyaminophenol <=> 4-Aminocatechol (R09284, EC 5.4.4.3). Catalysed by 3-(hydroxyamino)phenol mutase: glnA.
- Oxamate <=> Ammonia + Oxalate. Oxamate + H2O <=> Oxalate + Ammonia (R11617, EC 3.5.1.126). Catalysed by oxamate amidohydrolase: RHM62_12095.
- 2-Aminoethylphosphonate <=> Phosphonoacetaldehyde. 2-Aminoethylphosphonate + Oxygen + H2O <=> Phosphonoacetaldehyde + Ammonia + Hydrogen peroxide (R13389, EC 1.5.3.27). Catalysed by 2-(methylaminoethyl)phosphonate oxidase: RHM62_11650.
- 3,24-Dioxocholest-4-en-26-oyl-CoA <=> 3-Oxochol-4-en-24-oyl-CoA. 3,24-Dioxocholest-4-en-26-oyl-CoA + CoA <=> 3-Oxochol-4-en-24-oyl-CoA + Propanoyl-CoA (R13467, EC 2.3.1.16). Catalysed by acetyl-CoA acyltransferase: RHM62_10010, RHM62_04180.
- 3,22-Dioxochol-4-en-24-oyl-CoA <=> 3-Oxopregnene-20-carboxyl-CoA. 3,22-Dioxochol-4-en-24-oyl-CoA + CoA <=> 3-Oxopregnene-20-carboxyl-CoA + Acetyl-CoA (R13471, EC 2.3.1.16). Catalysed by acetyl-CoA acyltransferase: RHM62_10010, RHM62_04180.
- (2E)-3-[(3aS,4S,5R,7aS)-5-Hydroxy-7a-methyl-1-oxooctahydro-1H-inden-4-yl]prop-2-enoyl-CoA <=> 3-[(3aS,4S,5R,7aS)-5-Hydroxy-7a-methyl-1-oxooctahydro-1H-inden-4-yl]-3-hydroxypropanoyl-CoA. (2E)-3-[(3aS,4S,5R,7aS)-5-Hydroxy-7a-methyl-1-oxooctahydro-1H-inden-4-yl]prop-2-enoyl-CoA + H2O <=> 3-[(3aS,4S,5R,7aS)-5-Hydroxy-7a-methyl-1-oxooctahydro-1H-inden-4-yl]-3-hydroxypropanoyl-CoA (R13477, EC 4.2.1.-). Catalysed by enoyl-CoA hydratase: RHM62_13640.
- 3-[(3aS,4S,5R,7aS)-5-Hydroxy-7a-methyl-1-oxooctahydro-1H-inden-4-yl]-3-oxopropanoyl-CoA <=> (3aS,4S,5R,7aS)-5-Hydroxy-7a-methyl-1-oxooctahydro-1H-indene-4-carboxyl-CoA + Acetyl-CoA. 3-[(3aS,4S,5R,7aS)-5-Hydroxy-7a-methyl-1-oxooctahydro-1H-inden-4-yl]-3-oxopropanoyl-CoA + CoA <=> (3aS,4S,5R,7aS)-5-Hydroxy-7a-methyl-1-oxooctahydro-1H-indene-4-carboxyl-CoA + Acetyl-CoA (R13479, EC 2.3.1.16). Catalysed by acetyl-CoA acyltransferase: RHM62_10010, RHM62_04180.
- 9-Carboxy-6-methyl-3,7-dioxononanoyl-CoA <=> 7-Carboxy-4-methyl-5-oxoheptanoyl-CoA. 9-Carboxy-6-methyl-3,7-dioxononanoyl-CoA + CoA <=> 7-Carboxy-4-methyl-5-oxoheptanoyl-CoA + Acetyl-CoA (R13483, EC 2.3.1.16). Catalysed by acetyl-CoA acyltransferase: RHM62_10010, RHM62_04180.
- 4-Nitrobenzoate <=> 4-Hydroxylaminobenzoate. 4-Nitrobenzoate + 2 NADPH + 2 H+ <=> 4-Hydroxylaminobenzoate + 2 NADP+ + H2O (R13557, EC 1.7.1.-). Catalysed by 4-nitrobenzoate reductase: RHM62_06910.
- Guanidine <=> Carboxyguanidine. ATP + Guanidine + HCO3- <=> ADP + Orthophosphate + Carboxyguanidine (R13626, EC 6.3.4.26). Catalysed by urea/guanidine carboxylase: uca (RHM62_16980).
- Carboxyguanidine <=> Urea-1-carboxylate. Carboxyguanidine + H2O <=> Urea-1-carboxylate + Ammonia (R13628, EC 3.5.1.140). Catalysed by carboxyguanidine deiminase: RHM62_16990; carboxyguanidine deiminase: RHM62_16985.

## Other genes on the map
- fdx (RHM62_10600): ISC system 2Fe-2S type ferredoxin [K04755]
- RHM62_12570: calcium incorporation protein MxaA [K16256]
- RHM62_12575: vWA domain-containing protein [K16257]
- RHM62_12580: hypothetical protein [K16258]
- RHM62_12585: VWA domain-containing protein [K16259]

The pathway described above: Microbial metabolism in diverse environments - Actimicrobium sp. CCC2.4
KEGG pathway actb01120

## Modules complete in this genome
- Ectoine biosynthesis, aspartate => ectoine (M00033)
- Pentose phosphate pathway, non-oxidative phase, fructose-6P => ribose-5P (M00007)
- Entner-Doudoroff pathway, glucose-6P => glyceraldehyde-3P + pyruvate (M00008)
- Assimilatory nitrate reduction, nitrate => ammonia (M00531)
- CAM (Crassulacean acid metabolism), dark (M00168)
- Methylcitrate cycle (M00982)
